One subsystem of m9-EX_gal_e10.0-EX_thm_e20.0Context_Model (extrevaro/e-merlin), a genome-scale metabolic model of Escherichia coli str. K-12 substr. MG1655: 270 reactions and 7 genes (part 1 of 2).
The model file names no subsystems; reactions are grouped by the subsystem or pathway that their identifiers have in BiGG, VMH, KEGG or MetaCyc, so a group may be only a fragment of its pathway.

- (R)-Propane-1,2-diol [extracellular space] <=> (R)-Propane-1,2-diol [periplasm]. (R)-Propane-1,2-diol transport via diffusion (extracellular to periplasm), encoded by phoE or ompF or ompN or ompC.
- (S)-Propane-1,2-diol [extracellular space] <=> (S)-Propane-1,2-diol [periplasm]. (S)-Propane-1,2-diol transport via diffusion (extracellular to periplasm), encoded by phoE or ompF or ompN or ompC.
- 2',3'-Cyclic AMP [extracellular space] <=> 2',3'-Cyclic AMP [periplasm]. 23cAMP transport via diffusion (extracellular to periplasm), encoded by phoE or ompF or ompN or ompC.
- 2',3'-Cyclic CMP [extracellular space] <=> 2',3'-Cyclic CMP [periplasm]. 23cCMP transport via diffusion (extracellular to periplasm), encoded by phoE or ompF or ompN or ompC.
- 2',3'-Cyclic GMP [extracellular space] <=> 2',3'-Cyclic GMP [periplasm]. 23cGMP transport via diffusion (extracellular to periplasm), encoded by phoE or ompF or ompN or ompC.
- 2',3'-Cyclic UMP [extracellular space] <=> 2',3'-Cyclic UMP [periplasm]. 23cUMP transport via diffusion (extracellular to periplasm), encoded by phoE or ompF or ompN or ompC.
- 2,3-diaminopropionate [extracellular space] <=> 2,3-diaminopropionate [periplasm]. 2,3-diaminopropionate transport via diffusion, encoded by phoE or ompF or ompN or ompC.
- Meso-2,6-Diaminoheptanedioate [extracellular space] <=> Meso-2,6-Diaminoheptanedioate [periplasm]. Meso-2,6-Diaminoheptanedioate transport via diffusion (extracellular to periplasm), encoded by phoE or ompF or ompN or ompC.
- 3,4-Dihydroxyphenylacetaldehyde [extracellular space] <=> 3,4-Dihydroxyphenylacetaldehyde [periplasm]. Dihydroxyphenylacetaldehyde transport via diffusion (extracellular to periplasm), encoded by phoE or ompF or ompN or ompC.
- 3 AMP C10H12N5O7P [extracellular space] <=> 3 AMP C10H12N5O7P [periplasm]. 3AMP transport via diffusion (extracellular to periplasm), encoded by phoE or ompF or ompN or ompC.
- 3 CMP C9H12N3O8P [extracellular space] <=> 3 CMP C9H12N3O8P [periplasm]. 3CMP transport via diffusion (extracellular to periplasm), encoded by phoE or ompF or ompN or ompC.
- Guanosine 3 phosphate C10H12N5O8P [extracellular space] <=> Guanosine 3 phosphate C10H12N5O8P [periplasm]. 3GMP transport via diffusion (extracellular to periplasm), encoded by phoE or ompF or ompN or ompC.
- 5-Methylthio-D-ribose [extracellular space] <=> 5-Methylthio-D-ribose [periplasm]. 5-Methylthio-D-ribose transport via proton diffusion (extracellular to periplasm), encoded by phoE or ompF or ompN or ompC.
- 4-Aminobutanoate [extracellular space] <=> 4-Aminobutanoate [periplasm]. 4-aminobutyrate transport via diffusion (extracellular to periplasm), encoded by phoE or ompF or ompN or ompC.
- 3-Hydroxypropanoate [extracellular space] <=> 3-Hydroxypropanoate [periplasm]. 3-hydroxypropionate transport via diffusion (extracellular to periplasm), encoded by phoE or ompF or ompN or ompC.
- Acetoacetate [extracellular space] <=> Acetoacetate [periplasm]. Acetoacetate transport via diffusion (extracellular to periplasm), encoded by phoE or ompF or ompN or ompC.
- Acetaldehyde [extracellular space] <=> Acetaldehyde [periplasm]. Acetaldehyde transport via diffusion (extracellular to periplasm), encoded by phoE or ompF or ompN or ompC.
- N-Acetyl-D-galactosamine 1-phosphate [extracellular space] <=> N-Acetyl-D-galactosamine 1-phosphate [periplasm]. N-acetyl-D-galactosamine 1-phosphate transport via diffusion (extracellular to periplasm), encoded by phoE or ompF or ompN or ompC.
- N-Acetyl-D-galactosamine [extracellular space] <=> N-Acetyl-D-galactosamine [periplasm]. N-acetyl-D-galactosamine transport via diffusion (extracellular to periplasm), encoded by phoE or ompF or ompN or ompC.
- N-Acetyl-D-glucosamine 1-phosphate [extracellular space] <=> N-Acetyl-D-glucosamine 1-phosphate [periplasm]. N-acetyl-D-glucosamine 1-phosphate transport via diffusion (extracellular to periplasm), encoded by phoE or ompF or ompN or ompC.
- N-Acetyl-D-glucosamine [extracellular space] <=> N-Acetyl-D-glucosamine [periplasm]. N-Acetyl-D-glucosamine transport via diffusion (extracellular to periplasm), encoded by phoE or ompF or ompN or ompC.
- N-Acetyl-D-mannosamine [extracellular space] <=> N-Acetyl-D-mannosamine [periplasm]. N-acetyl-D-mannosamine transport via diffusion (extracellular to periplasm), encoded by phoE or ompF or ompN or ompC.
- N-Acetylmuramate [extracellular space] => N-Acetylmuramate [periplasm]. N-acetylmuramate transport via diffusion (extracellular to periplasm), encoded by phoE or ompF or ompN or ompC.
- L-alanine-D-glutamate-meso-2,6-diaminoheptanedioate [extracellular space] <=> L-alanine-D-glutamate-meso-2,6-diaminoheptanedioate [periplasm]. LalaDgluMdap (tripeptide) transport via diffusion (extracellular to periplasm), encoded by phoE or ompF or ompN or ompC.
- 3 UMP C9H11N2O9P [extracellular space] <=> 3 UMP C9H11N2O9P [periplasm]. 3UMP transport via diffusion (extracellular to periplasm), encoded by phoE or ompF or ompN or ompC.
- 4-Hydroxyphenylacetaldehyde [extracellular space] <=> 4-Hydroxyphenylacetaldehyde [periplasm]. 4-hydroxyphenylacetaldehyde transport via diffusion (extracellular to periplasm), encoded by phoE or ompF or ompN or ompC.
- L-alanine-D-glutamate-meso-2,6-diaminoheptanedioate-D-alanine [extracellular space] <=> L-alanine-D-glutamate-meso-2,6-diaminoheptanedioate-D-alanine [periplasm]. LalaDgluMdapDala (pentapeptide) transport via diffusion (extracellular to periplasm), encoded by phoE or ompF or ompN or ompC.
- 5-Dehydro-D-gluconate [extracellular space] <=> 5-Dehydro-D-gluconate [periplasm]. 5-Dehydro-D-gluconate transport via diffusion (extracellular to periplasm), encoded by phoE or ompF or ompN or ompC.
- Agmatine [extracellular space] <=> Agmatine [periplasm]. Agmatine transport via diffusion (extracellular to periplasm), encoded by phoE or ompF or ompN or ompC.
- O-Acetyl-L-serine [extracellular space] <=> O-Acetyl-L-serine [periplasm]. O-Acetyl-L-serine transport via diffusion (extracellular to periplasm), encoded by phoE or ompF or ompN or ompC.
- Acetate [extracellular space] <=> Acetate [periplasm]. Acetate transport via diffusion (extracellular to periplasm), encoded by phoE or ompF or ompN or ompC.
- 2-Oxoglutarate [extracellular space] <=> 2-Oxoglutarate [periplasm]. Alpha-ketoglutarate transport via diffusion (extracellular to periplasm), encoded by phoE or ompF or ompN or ompC.
- Adenine [extracellular space] <=> Adenine [periplasm]. Adenine transport via diffusion (extracellular to periplasm), encoded by phoE or ompF or ompN or ompC.
- D-Alanyl-D-alanine [extracellular space] <=> D-Alanyl-D-alanine [periplasm]. D-alanyl-D-alanine (DalaDala) transport via diffusion (extracellular to periplasm), encoded by phoE or ompF or ompN or ompC.
- L-Alanine [extracellular space] <=> L-Alanine [periplasm]. L-alanine transport via diffusion (extracellular to periplasm), encoded by phoE or ompF or ompN or ompC.
- Allantoin [extracellular space] <=> Allantoin [periplasm]. Allantoin transport via diffusion (extracellular to periplasm), encoded by phoE or ompF or ompN or ompC.
- D-Allose [extracellular space] <=> D-Allose [periplasm]. Allose transport via diffusion (extracellular to periplasm), encoded by phoE or ompF or ompN or ompC.
- L-Ascorbate [extracellular space] <=> L-Ascorbate [periplasm]. L-ascorbate transport via diffusion (extracellular to periplasm), encoded by phoE or ompF or ompN or ompC.
- L-Asparagine [extracellular space] <=> L-Asparagine [periplasm]. L-asparagine transport via diffusion (extracellular to periplasm), encoded by phoE or ompF or ompN or ompC.
- Arsenite [extracellular space] <=> Arsenite [periplasm]. Arsenite transport via diffusion (extracellular to periplasm), encoded by phoE or ompF or ompN or ompC.
- AMP C10H12N5O7P [extracellular space] <=> AMP C10H12N5O7P [periplasm]. AMP transport via diffusion (extracellular to periplasm), encoded by phoE or ompF or ompN or ompC.
- N-Acetyl-D-glucosamine(anhydrous)N-Acetylmuramic acid [extracellular space] <=> N-Acetyl-D-glucosamine(anhydrous)N-Acetylmuramic acid [periplasm]. GlcNAc-anhMurNAc transport via diffusion (extracellular to periplasm), encoded by phoE or ompF or ompN or ompC.
- L-Aspartate [extracellular space] <=> L-Aspartate [periplasm]. L-aspartate transport via diffusion (extracellular to periplasm), encoded by phoE or ompF or ompN or ompC.
- Cadmium [extracellular space] <=> Cadmium [periplasm]. Cadmium (Cd+2) transport via diffusion (extracellular to periplasm), encoded by phoE or ompF or ompN or ompC.
- Beta-Alanine [extracellular space] <=> Beta-Alanine [periplasm]. Beta-alanine transport via diffusion (extracellular to periplasm), encoded by phoE or ompF or ompN or ompC.
- Biotin [extracellular space] <=> Biotin [periplasm]. Biotin transport via diffusion (extracellular to periplasm), encoded by phoE or ompF or ompN or ompC.
- Butanesulfonate [extracellular space] <=> Butanesulfonate [periplasm]. Butanesulfonate transport via diffusion (extracellular to periplasm), encoded by phoE or ompF or ompN or ompC.
- Cys Gly C5H10N2O3S [extracellular space] <=> Cys Gly C5H10N2O3S [periplasm]. L-Cysteinylglycine transport via diffusion (extracellular to periplasm), encoded by phoE or ompF or ompN or ompC.
- Choline C5H14NO [extracellular space] <=> Choline C5H14NO [periplasm]. Choline transport via diffusion (extracellular to periplasm), encoded by phoE or ompF or ompN or ompC.
- Butyrate (n-C4:0) [extracellular space] <=> Butyrate (n-C4:0) [periplasm]. Butyrate transport via diffusion (extracellular to periplasm), encoded by phoE or ompF or ompN or ompC.
- Calcium [extracellular space] <=> Calcium [periplasm]. Calcium (Ca+2) transport via diffusion (extracellular to periplasm) (EC 3.6.3.8), encoded by phoE or ompF or ompN or ompC.
- N,N'-diacetylchitobiose [extracellular space] <=> N,N'-diacetylchitobiose [periplasm]. Chitobiose transport via diffusion (extracellular to periplasm), encoded by phoE or ompF or ompN or ompC.
- Citrate [extracellular space] <=> Citrate [periplasm]. Citrate transport via diffusion (extracellular to periplasm), encoded by phoE or ompF or ompN or ompC.
- Chloride [extracellular space] <=> Chloride [periplasm]. Chloride (Cl-1) transport via diffusion (extracellular to periplasm), encoded by phoE or ompF or ompN or ompC.
- CMP C9H12N3O8P [extracellular space] <=> CMP C9H12N3O8P [periplasm]. CMP transport via diffusion (extracellular to periplasm), encoded by phoE or ompF or ompN or ompC.
- Chloramphenicol [extracellular space] <=> Chloramphenicol [periplasm]. Chloramphenicol transport via diffusion (extracellular to periplasm), encoded by phoE or ompF or ompN or ompC.
- CO2 [extracellular space] <=> CO2 [periplasm]. CO2 transport via diffusion (extracellular to periplasm), encoded by phoE or ompF or ompN or ompC.
- Co2+ [extracellular space] <=> Co2+ [periplasm]. Cobalt (Co+2) transport via diffusion (extracellular to periplasm), encoded by phoE or ompF or ompN or ompC.
- Hydrogen cyanide [extracellular space] <=> Hydrogen cyanide [periplasm]. Cyanide transport via diffusion (extracellular to periplasm), encoded by phoE or ompF or ompN or ompC.
- Cyanate [extracellular space] <=> Cyanate [periplasm]. Cyanate transport via diffusion (extracellular to periplasm), encoded by phoE or ompF or ompN or ompC.
- D-Cysteine [extracellular space] <=> D-Cysteine [periplasm]. D-cysteine transport via diffusion (extracellular to periplasm), encoded by phoE or ompF or ompN or ompC.
- L-Cysteine [extracellular space] <=> L-Cysteine [periplasm]. L-cysteine transport via diffusion (extracellular to periplasm), encoded by phoE or ompF or ompN or ompC.
- D-Carnitine [extracellular space] <=> D-Carnitine [periplasm]. D-carnitine transport via diffusion (extracellular to periplasm), encoded by phoE or ompF or ompN or ompC.
- L-Carnitine [extracellular space] <=> L-Carnitine [periplasm]. L-carnitine transport via diffusion (extracellular to periplasm), encoded by phoE or ompF or ompN or ompC.
- Cytidine [extracellular space] <=> Cytidine [periplasm]. Cytidine transport via diffusion (extracellular to periplasm), encoded by phoE or ompF or ompN or ompC.
- Cytosine [extracellular space] <=> Cytosine [periplasm]. Cytosine transport via diffusion (extracellular to periplasm), encoded by phoE or ompF or ompN or ompC.
- D-Lactate [extracellular space] <=> D-Lactate [periplasm]. D-lactate transport via diffusion (extracellular to periplasm), encoded by phoE or ompF or ompN or ompC.
- Copper [extracellular space] <=> Copper [periplasm]. Copper (Cu+2) transport via diffusion (extracellular to periplasm), encoded by phoE or ompF or ompN or ompC.
- Cu+ [extracellular space] <=> Cu+ [periplasm]. Copper (Cu+1) transport via diffusion (extracellular to periplasm), encoded by phoE or ompF or ompN or ompC.
- D-Alanine [extracellular space] <=> D-Alanine [periplasm]. D-Alanine transport via diffusion (extracellular to periplasm), encoded by phoE or ompF or ompN or ompC.
- DAMP C10H12N5O6P [extracellular space] <=> DAMP C10H12N5O6P [periplasm]. DAMP transport via diffusion (extracellular to periplasm), encoded by phoE or ompF or ompN or ompC.
- 2-Dehydro-3-deoxy-D-gluconate [extracellular space] <=> 2-Dehydro-3-deoxy-D-gluconate [periplasm]. 2-dehydro-3-deoxy-D-gluconate transport via diffusion (extracellular to periplasm), encoded by phoE or ompF or ompN or ompC.
- 1,5-Diaminopentane [extracellular space] <=> 1,5-Diaminopentane [periplasm]. 1,5-Diaminopentane transport via diffusion (extracellular to periplasm), encoded by phoE or ompF or ompN or ompC.
- DGMP C10H12N5O7P [extracellular space] <=> DGMP C10H12N5O7P [periplasm]. DGMP transport via diffusion (extracellular to periplasm), encoded by phoE or ompF or ompN or ompC.
- Deoxyguanosine [extracellular space] <=> Deoxyguanosine [periplasm]. Deoxyguanosine transport via diffusion (extracellular to periplasm), encoded by phoE or ompF or ompN or ompC.
- Arbutin C12H16O7 [extracellular space] => Arbutin C12H16O7 [periplasm]. Arbutin transport via diffusion (extracellular to periplasm), encoded by phoE or ompF or ompN or ompC.
- Decanoate (n-C10:0) [extracellular space] <=> Decanoate (n-C10:0) [periplasm]. Decanoate transport via diffusion (extracellular to periplasm), encoded by phoE or ompF or ompN or ompC.
- Dihydroxyacetone [extracellular space] <=> Dihydroxyacetone [periplasm]. Dihydroxyacetone transport via diffusion (extracellular to periplasm), encoded by phoE or ompF or ompN or ompC.
- DCMP C9H12N3O7P [extracellular space] <=> DCMP C9H12N3O7P [periplasm]. DCMP transport via diffusion (extracellular to periplasm), encoded by phoE or ompF or ompN or ompC.
- L-Arabinose [extracellular space] <=> L-Arabinose [periplasm]. L-arabinose transport via diffusion (extracellular to periplasm), encoded by phoE or ompF or ompN or ompC.
- Dopamine [extracellular space] <=> Dopamine [periplasm]. Dopamine transport via diffusion (extracellular to periplasm), encoded by phoE or ompF or ompN or ompC.
- Doxorubicin [extracellular space] <=> Doxorubicin [periplasm]. Doxorubicin transport via diffusion (extracellular to periplasm), encoded by phoE or ompF or ompN or ompC.
- D-Serine [extracellular space] <=> D-Serine [periplasm]. D-serine transport via diffusion (extracellular to periplasm), encoded by phoE or ompF or ompN or ompC.
- DIMP C10H12N4O7P [extracellular space] <=> DIMP C10H12N4O7P [periplasm]. DIMP transport via diffusion (extracellular to periplasm), encoded by phoE or ompF or ompN or ompC.
- Deoxyinosine [extracellular space] <=> Deoxyinosine [periplasm]. Deoxyinosine transport via diffusion (extracellular to periplasm), encoded by phoE or ompF or ompN or ompC.
- DTMP C10H13N2O8P [extracellular space] <=> DTMP C10H13N2O8P [periplasm]. DTMP transport via diffusion (extracellular to periplasm), encoded by phoE or ompF or ompN or ompC.
- DUMP C9H11N2O8P [extracellular space] <=> DUMP C9H11N2O8P [periplasm]. DUMP transport via diffusion (extracellular to periplasm), encoded by phoE or ompF or ompN or ompC.
- L-Arginine [extracellular space] <=> L-Arginine [periplasm]. L-arginine transport via diffusion (extracellular to periplasm), encoded by phoE or ompF or ompN or ompC.
- Dimethyl sulfoxide [extracellular space] <=> Dimethyl sulfoxide [periplasm]. Dimethyl sulfoxide transport via diffusion (extracellular to periplasm), encoded by phoE or ompF or ompN or ompC.
- Dimethyl sulfide [extracellular space] <=> Dimethyl sulfide [periplasm]. Dimethyl sulfide transport via diffusion (extracellular to periplasm), encoded by phoE or ompF or ompN or ompC.
- Ethanolamine [extracellular space] <=> Ethanolamine [periplasm]. Ethanolamine transport via diffusion (extracellular), encoded by phoE or ompF or ompN or ompC.
- Ethanesulfonate [extracellular space] <=> Ethanesulfonate [periplasm]. Ethanesulfonate transport via diffusion (extracellular to periplasm), encoded by phoE or ompF or ompN or ompC.
- Ethanol [extracellular space] <=> Ethanol [periplasm]. Ethanol transport via diffusion (extracellular to periplasm), encoded by phoE or ompF or ompN or ompC.
- D-Fructose 6-phosphate [extracellular space] <=> D-Fructose 6-phosphate [periplasm]. Fructose 6-phosphate transport via diffusion (extracellular to periplasm), encoded by phoE or ompF or ompN or ompC.
- Formate [extracellular space] <=> Formate [periplasm]. Formate transport via diffusion (extracellular to periplasm), encoded by phoE or ompF or ompN or ompC.
- Fructoselysine [extracellular space] <=> Fructoselysine [periplasm]. Fructoselysine transporter via diffusion (extracellular), encoded by phoE or ompF or ompN or ompC.
- D-Fructuronate [extracellular space] <=> D-Fructuronate [periplasm]. D-fructuronate transport via diffusion (extracellular), encoded by phoE or ompF or ompN or ompC.
- D-Fructose [extracellular space] <=> D-Fructose [periplasm]. D-fructose transport via diffusion (extracellular to periplasm), encoded by phoE or ompF or ompN or ompC.
- L-Fucose [extracellular space] <=> L-Fucose [periplasm]. L-fucose transport via diffusion (extracellular to periplasm), encoded by phoE or ompF or ompN or ompC.
- Fumarate [extracellular space] <=> Fumarate [periplasm]. Fumarate transport via diffusion (extracellular to periplasm), encoded by phoE or ompF or ompN or ompC.
- Fusidic acid [extracellular space] <=> Fusidic acid [periplasm]. Fusidic acid transport via diffusion (extracellular to periplasm), encoded by phoE or ompF or ompN or ompC.
- D-Glucose 1-phosphate [extracellular space] <=> D-Glucose 1-phosphate [periplasm]. D-glucose 1-phosphate transport via diffusion, encoded by phoE or ompF or ompN or ompC.
- Formaldehyde [extracellular space] <=> Formaldehyde [periplasm]. Formaldehyde transport via diffusion (extracellular to periplasm), encoded by phoE or ompF or ompN or ompC.
- Sn-Glycero-3-phosphocholine [extracellular space] <=> Sn-Glycero-3-phosphocholine [periplasm]. Glycero-3-phosphocholine transport via diffusion (extracellular to periplasm), encoded by phoE or ompF or ompN or ompC.
- Sn-Glycero-3-phosphoethanolamine [extracellular space] <=> Sn-Glycero-3-phosphoethanolamine [periplasm]. Glycero-3-phosphoethanolamine transport via diffusion (extracellular to periplasm), encoded by phoE or ompF or ompN or ompC.
- Glycerophosphoglycerol [extracellular space] <=> Glycerophosphoglycerol [periplasm]. Glycerophoglycerol transport via diffusion (extracellular to periplasm), encoded by phoE or ompF or ompN or ompC.
- Sn-Glycero-3-phospho-1-inositol [extracellular space] <=> Sn-Glycero-3-phospho-1-inositol [periplasm]. Glycero-3-phospho-1-inositol transport via diffusion (extracellular to periplasm), encoded by phoE or ompF or ompN or ompC.
- Glycerophosphoserine [extracellular space] <=> Glycerophosphoserine [periplasm]. Glycerophosphserine transport via diffusion (extracellular to periplasm), encoded by phoE or ompF or ompN or ompC.
- Fe2+ [extracellular space] <=> Fe2+ [periplasm]. Iron (II) transport via diffusion (extracellular to periplasm), encoded by phoE or ompF or ompN or ompC.
- D-Glucose 6-phosphate [extracellular space] <=> D-Glucose 6-phosphate [periplasm]. Glucose 6-phosphate transport via diffusion (extracellular to periplasm), encoded by phoE or ompF or ompN or ompC.
- Alpha-D-Galactose 1-phosphate [extracellular space] <=> Alpha-D-Galactose 1-phosphate [periplasm]. D-galactose 1-phosphate transport via diffusion (extracellular to periplasm), encoded by phoE or ompF or ompN or ompC.
- Beta D-Galactose [extracellular space] <=> Beta D-Galactose [periplasm]. Beta D-galactose transport via diffusion (extracellular to periplasm), encoded by phoE or ompF or ompN or ompC.
- D-Gluconate [extracellular space] <=> D-Gluconate [periplasm]. D-gluconate transport via diffusion (extracellular to periplasm), encoded by phoE or ompF or ompN or ompC.
- L-Galactonate [extracellular space] <=> L-Galactonate [periplasm]. L-galactonate transport via diffusion (extracellular to periplasm), encoded by phoE or ompF or ompN or ompC.
- D-Galactonate [extracellular space] <=> D-Galactonate [periplasm]. D-galactonate transport via diffusion (extracellular to periplasm), encoded by phoE or ompF or ompN or ompC.
- D-Galactarate [extracellular space] <=> D-Galactarate [periplasm]. D-galactarte transport via diffusion (extracellular to periplasm), encoded by phoE or ompF or ompN or ompC.
- D-Glucarate [extracellular space] <=> D-Glucarate [periplasm]. D-glucarate transport via diffusion (extracellular to periplasm), encoded by phoE or ompF or ompN or ompC.
- D-Glucuronate 1-phosphate [extracellular space] <=> D-Glucuronate 1-phosphate [periplasm]. D-glucuronate 1-phosphate transport via diffusion (extracellular to periplasm), encoded by phoE or ompF or ompN or ompC.
- Galactitol [extracellular space] <=> Galactitol [periplasm]. Galactitol transport via diffusion (extracellular to periplasm), encoded by phoE or ompF or ompN or ompC.
- D-Glucuronate [extracellular space] <=> D-Glucuronate [periplasm]. D-glucuronat transport via diffusion (extracellular to periplasm), encoded by phoE or ompF or ompN or ompC.
- D-Galacturonate [extracellular space] <=> D-Galacturonate [periplasm]. D-galacturonate transport via diffusion (extracellular to periplasm), encoded by phoE or ompF or ompN or ompC.
- D-Glucose [extracellular space] <=> D-Glucose [periplasm]. Glucose transport via diffusion (extracellular to periplasm), encoded by phoE or ompF or ompN or ompC.
- L-Glutamine [extracellular space] <=> L-Glutamine [periplasm]. L-glutamine transport via diffusion (extracellular to periplasm), encoded by phoE or ompF or ompN or ompC.
- D-Galactose [extracellular space] <=> D-Galactose [periplasm]. D-galactose transport via diffusion (extracellular to periplasm), encoded by phoE or ompF or ompN or ompC.
- D-Glucosamine 6-phosphate [extracellular space] <=> D-Glucosamine 6-phosphate [periplasm]. D-glucosamine 6-phosphate transport via diffusion (extracellular to periplasm), encoded by phoE or ompF or ompN or ompC.
- D-Glucosamine [extracellular space] <=> D-Glucosamine [periplasm]. D-glucosamine transport via diffusion (extracellular to periplasm), encoded by phoE or ompF or ompN or ompC.
- Gamma-butyrobetaine [extracellular space] <=> Gamma-butyrobetaine [periplasm]. Gamma-butyrobetaine transport via diffusion (extracellular to periplasm), encoded by phoE or ompF or ompN or ompC.
- L-Glutamate [extracellular space] <=> L-Glutamate [periplasm]. L-glutamate transport via diffusion (extracellular to periplasm), encoded by phoE or ompF or ompN or ompC.
- D-Glyceraldehyde [extracellular space] <=> D-Glyceraldehyde [periplasm]. Glyceraldehyde transport via diffusion (extracellular to periplasm), encoded by phoE or ompF or ompN or ompC.
- GDP C10H12N5O11P2 [extracellular space] <=> GDP C10H12N5O11P2 [periplasm]. GDP transport via diffusion (extracellular to periplasm), encoded by phoE or ompF or ompN or ompC.
- Iron (Fe3+) [extracellular space] <=> Iron (Fe3+) [periplasm]. Iron (III) transport via diffusion (extracellular to periplasm), encoded by phoE or ompF or ompN or ompC.
- Glycine betaine [extracellular space] <=> Glycine betaine [periplasm]. Glycine betaine transport via diffusion (extracellular to periplasm), encoded by phoE or ompF or ompN or ompC.

Subsystem: Transport, Outer Membrane Porin